Heavy Metal Tolerance in an organism or community that the file does not name
Subsystem of 17428 (SBRG/Pseudomonas_putida_GEMs), a genome-scale metabolic model of an organism or community that the file does not name. It holds 8 reactions and 8 genes.
The model file names no subsystems; reactions are grouped by the subsystem or pathway that their identifiers have in BiGG, VMH, KEGG or MetaCyc, so a group may be only a fragment of its pathway.

reaction | equation | compartment | EC | gene rule | PMID
ASO3t2pp: arsenite transporter via proton antiport periplasm | Arsenite [cytosol] + H+ [compartment p] → Arsenite [compartment p] + H+ [cytosol] | several | - | PP_1929 or PP_2717 | -
CRO4Rx: Chromate reductase | Chromate + 2 H+ + 2 NADH + 2 O2 → Chromite + 2 Hydrogen peroxide + 2 NAD+ + Superoxide anion | cytosol | - | PP_4138 | -
CRO4Ry: Chromate reductase | Chromate + 2 H+ + 2 NADPH + 2 O2 → Chromite + 2 Hydrogen peroxide + 2 NADP+ + Superoxide anion | cytosol | - | PP_4138 | -
PB2abcpp: Lead Pb2 ABC transporter efflux periplasm | ATP [cytosol] + H2O [cytosol] + Pb2 [cytosol] → ADP [cytosol] + H+ [cytosol] + Pb2 [compartment p] + Phosphate [cytosol] | several | - | PP_5139 | -
SBO3t2pp: antimonite transporter via proton antiport periplasm | H+ [compartment p] + Antimonite [cytosol] → H+ [cytosol] + Antimonite [compartment p] | several | - | PP_2717 or PP_1929 | -
ZN2t5: zinc Zn2 transport out via proton antiport cytosolexternal | H+ [compartment p] + Zinc [cytosol] → H+ [cytosol] + Zinc [extracellular space] | several | - | PP_2410 and PP_2409 and PP_2408 | -
ZN2t6: zinc Zn2 transport out via proton antiport periplasmexternal | H+ [compartment p] + Zinc [compartment p] → H+ [cytosol] + Zinc [extracellular space] | several | - | PP_2410 and PP_2409 and PP_2408 | -
CU2t4pp: Copper Cu2 transport out via proton antiport periplasm | Copper [cytosol] + H+ [compartment p] + Potassium [compartment p] → Copper [compartment p] + H+ [cytosol] + Potassium [cytosol] | several | - | PP_0026 | -

Genes: PP_1929, PP_2717, PP_4138, PP_5139, PP_2410, PP_2409, PP_2408, PP_0026